SRR9205925.asm1 (Gibbons-Lab/2021_microbiome_course_data): Redox Metabolism
Organism: an organism or community that the file does not name
7 reactions and 7 genes.
The model file names no subsystems; reactions are grouped by the subsystem or pathway that their identifiers have in BiGG, VMH, KEGG or MetaCyc, so a group may be only a fragment of its pathway.

reaction | equation | compartment | EC | gene rule | PMID
Aldehyde dehydrogenase  formaldehyde  NAD | Formaldehyde + H2O + NAD+ -> Formate + 2 H+ + NADH | cytosol | 1.2.1.46 | k141_83_116 or k141_92_4 | -
CYTBD2 | 2 H+ [cytosol] + Menaquinol 8 [cytosol] + 0.5 O2 [cytosol] -> H2O [cytosol] + 2 H+ [extracellular space] + Menaquinone 8 [cytosol] | several | - | k141_24_63 | -
MYCTR | 2 Mycothiol (reduced) + NADP+ <-> H+ + Mycothiol (oxidized - dimer) + NADPH | cytosol | - | k141_112_31 | -
MYCTR2 | Oxidized glutathione + 2 Mycothiol (reduced) -> 2 Reduced glutathione + Mycothiol (oxidized - dimer) | cytosol | - | k141_112_31 | -
Nitronate Monooxygenase | Ethanolamine + Reduced FMN + O2 -> Acetaldehyde + FMN C17H19N4O9P + Nitrite + 6 H+ | cytosol | - | k141_112_44 or k141_76_5 | -
CMCBTFL | Carboxymycobactin T (R=8 carbon, final carbon is carboxyl group) [cytosol] + Iron (Fe3+) [extracellular space] -> Iron(III) chelated carboxymycobactin T (R=8 carbon, final carbon is carboxyl group) [cytosol] | several | - | k141_13_23 | -
CMCBTFU | Iron(III) chelated carboxymycobactin T (R=8 carbon, final carbon is carboxyl group) -> Carboxymycobactin T (R=8 carbon, final carbon is carboxyl group) + Iron (Fe3+) + H+ | cytosol | - | k141_13_23 | -

Genes: k141_83_116, k141_92_4, k141_13_23, k141_24_63, k141_112_31, k141_112_44, k141_76_5